Organism: Homo sapiens
Category: Metabolic

## Description
A triglyceride (TG, triacylglycerol, TAG, or triacylglyceride) is an ester derived from glycerol and three fatty acids. Triglycerides are the main constituents of body fat in humans and other animals, as well as vegetable fat. They are also present in the blood to enable the bidirectional transference of adipose fat and blood glucose from the liver, and are a major component of human skin oils. (Wikipedia) De novo biosynthesis of triglycerides is also known as the phosphatidic acid pathway, and it is mainly associated with the liver and adipose tissue. All membrane-localized enzymes are coloured dark green in the image. First, dihydroxyacetone phosphate (or glycerone phosphate) from glycolysis is used by the cytosolic enzyme glycerol-3-phosphate dehydrogenase [NAD(+)] to synthesize sn-glycerol 3-phosphate. Second, the mitochondrial outer membrane enzyme glycerol-3-phosphate acyltransferase esterifies an acyl-group to the sn-1 position of sn-glycerol 3-phosphate to form 1-acyl-sn-glycerol 3-phosphate (lysophosphatidic acid or LPA). The next three steps are localized to the endoplasmic reticulum membrane. The enzyme 1-acyl-sn-glycerol-3-phosphate acyltransferase converts LPA into phosphatidic acid (1,2-diacyl-sn-glycerol 3-phosphate) by esterifying an acyl-group to the sn-2 position of the glycerol backbone. Next, magnesium-dependent phosphatidate phosphatase catalyzes the conversion of phosphatidic acid into diacylglycerol. Last, the enzyme diacylglycerol O-acyltransferase synthesizes triacylglycerol from diacylglycerol and a fatty acyl-CoA.

## Reactions
1. NADH + Dihydroxyacetone phosphate + Hydrogen Ion => NAD + Glycerol 3-phosphate; enzyme: Glycerol-3-phosphate dehydrogenase [NAD(+)], cytoplasmic (GPD1)
2. Isoheneicosanoyl-CoA + Glycerol 3-phosphate => Coenzyme A + LPA(i-21:0/0:0); enzyme: Glycerol-3-phosphate acyltransferase 1, mitochondrial (GPAM)
3. Isohexadecanoyl-CoA + LPA(i-21:0/0:0) => Coenzyme A + PA(i-21:0/i-16:0); enzyme: 1-acyl-sn-glycerol-3-phosphate acyltransferase alpha (AGPAT1)
4. PA(i-21:0/i-16:0) + Water => DG(i-21:0/i-16:0/0:0) + Phosphate; enzyme: Phosphatidate phosphatase LPIN1 (LPIN1)
5. DG(i-21:0/i-16:0/0:0) + Pentadecanoyl-CoA => Coenzyme A + TG(i-21:0/i-16:0/15:0); enzyme: Diacylglycerol O-acyltransferase 1 (DGAT1)

## Linked pathways
Glycolysis via Dihydroxyacetone phosphate

## Proteins
Glycerol-3-phosphate acyltransferase 1, mitochondrial (GPAM, Q9HCL2); Glycerol-3-phosphate dehydrogenase [NAD(+)], cytoplasmic (GPD1, P21695); 1-acyl-sn-glycerol-3-phosphate acyltransferase alpha (AGPAT1, Q99943); Diacylglycerol O-acyltransferase 1 (DGAT1, O75907); Phosphatidate phosphatase LPIN1 (LPIN1, Q14693)

## Metabolites
Coenzyme A; DG(i-21:0/i-16:0/0:0); Dihydroxyacetone phosphate; Glycerol 3-phosphate; Hydrogen Ion; Isoheneicosanoyl-CoA; Isohexadecanoyl-CoA; LPA(i-21:0/0:0); NAD; NADH; PA(i-21:0/i-16:0); Pentadecanoyl-CoA; Phosphate; TG(i-21:0/i-16:0/15:0); Water

## References
PMID 18238778, PMID 21873652, PMID 16214399, PMID 8944226, PMID 24549054, PMID 7772607, PMID 14702039, PMID 17974005

Pathway: De Novo Triacylglycerol Biosynthesis TG(i-21:0/i-16:0/15:0) (SMP0041350, PW042254)